AGORA2 Salmonella enterica subsp enterica serovar Agona str 73 H 09: Inositol phosphate metabolism
Organism: Salmonella enterica subsp enterica serovar Agona str 73 H 09
17 reactions and 21 genes.

1. 1-Phosphatidyl-1D-Myo-Inositol-3, 4-Bisphosphate 4-Phosphohydrolase (HMR_6549), EC 3.1.3.66
   H2O + 1-phosphatidyl-1D-myo-inositol 3,4-bisphosphate(5-) => 1-phosphatidyl-1D-myo-inositol 3-phosphate(3-) + phosphate  (cytosol)
   Genes: SA73_RS27065

2. Phosphatidylinositol-3, 4, 5-Trisphosphate 3-Phosphatase (HMR_6550), EC 3.1.3.67
   H2O + 1-phosphatidyl-1D-myo-inositol 3,4-bisphosphate(5-) => 1-phosphatidyl-1D-myo-inositol 4-phosphate(3-) + phosphate  (cytosol)
   Genes: WP_000106854.1

3. ATP:1-phosphatidyl-1D-myo-inositol-4-phosphate 5-phosphotransferase (PMIPPT)
   ATP + 1-phosphatidyl-1D-myo-inositol 4-phosphate(3-) <=> ADP + H+ + phosphatidylinositol 4,5-bisphosphate  (cytosol)
   Genes: WP_000818621.1 or WP_000983569.1

4. Phosphatidylinositol-3,4,5-trisphosphate 3-phosphohydrolase (PITPPH)
   H2O + 1-phosphatidyl-1D-myo-inositol 3,4,5-trisphosphate(7-) <=> phosphatidylinositol 4,5-bisphosphate + phosphate  (cytosol)
   Genes: WP_000948795.1

5. Inositol-1, 3-Bisphosphate 3-Phosphatase (MI13PP), EC 3.1.3.64
   H2O + 1D-myo-Inositol 1,3-bisphosphate => 1D-myo-inositol 1-phosphate(2-) + phosphate  (cytosol)
   Genes: WP_000106854.1

6. Myo-Inositol 1-Phosphatase (MI1PP), EC 3.1.3.25
   H2O + 1D-myo-inositol 1-phosphate(2-) => myo-inositol + phosphate  (cytosol)
   Genes: SA73_RS16325

7. inositol 2 dehydrogenase (INS2D), EC 1.1.1.18
   myo-inositol + NAD+ => 2-Inosose + H+ + NADH  (cytosol)
   Genes: WP_000736098.1 or WP_000172704.1

8. 2-Inosose dehydratase (2INSD), EC 4.2.1.44
   2-Inosose => D-2,3-Diketo 4-deoxy-epi-inositol + H2O  (cytosol)
   Genes: SA73_RS26960

9. D-2,3-Diketo 4-deoxy-epi-inositol dehydratase (DKDID), EC 3.7.1
   D-2,3-Diketo 4-deoxy-epi-inositol + H2O => 2-deoxy-5-keto-D-gluconic acid + H+  (cytosol)
   Genes: SA73_RS26930

10. 5-deoxy-glucuronate isomerase (EC 5.3.1.-) (5DGCLURI), EC 5.3.1.30
   5-Deoxy glucuronic acid <=> 2-deoxy-5-keto-D-gluconic acid  (cytosol)
   Genes: WP_000002010.1 or SA73_RS26975

11. 2-Deoxy-5-Keto-D-gluconate kinase (D5KGK), EC 2.7.1.92
   ATP + 2-deoxy-5-keto-D-gluconic acid => ADP + 6-phosphonato-5-dehydro-2-deoxy-D-gluconate(3-) + H+  (cytosol)
   Genes: SA73_RS26935 and (WP_000002010.1 or SA73_RS26975)

12. D-2,3-Dikety 4-deoxy-epi-inisitol dehydratase (DKDID2), EC 3.7.1.22
   D-2,3-Diketo 4-deoxy-epi-inositol + H2O => 5-Deoxy glucuronic acid + H+  (cytosol)
   Genes: SA73_RS26930 or (WP_001098923.1 or SA73_RS22930)

13. Inositol-1, 4, 5-Trisphosphate 3-Kinase (MI145PK)
   ATP + 1D-myo-inositol 1,4,5-trisphosphate(6-) => ADP + H+ + 1D-myo-inositol 1,3,4,5-tetrakisphosphate(8-)  (cytosol)
   Genes: WP_000561696.1 or SA73_RS21215

14. Inositol-3, 4-Bisphosphate 4-Phosphatase (MI34PP), EC 3.1.3.66
   H2O + 1D-myo-Inositol 3,4-bisphosphate => 1D-myo-inositol 3-phosphate(2-) + phosphate  (cytosol)
   Genes: SA73_RS27065

15. Myo-Inositol 3-Phosphatase (MI3PP), EC 3.1.3.25
   H2O + 1D-myo-inositol 3-phosphate(2-) => myo-inositol + phosphate  (cytosol)
   Genes: SA73_RS16325

16. Myo-Inositol 4-Phosphatase (MI4PP), EC 3.1.3.25
   H2O + 1D-myo-inositol 4-phosphate(2-) => myo-inositol + phosphate  (cytosol)
   Genes: SA73_RS16325

17. myo-Inositol-hexakisphosphate 6-phosphohydrolase (MINOHPPH)
   H2O + myo-inositol hexakisphosphate(12-) <=> myo-inositol 1,3,4,5,6-pentakisphosphate(10-) + phosphate  (cytosol)
   Genes: SA73_RS29125 or SA73_RS19970 or WP_001132983.1 or SA73_RS23805

Genes: SA73_RS26960, WP_000002010.1, SA73_RS26975, SA73_RS26935, SA73_RS26930, WP_001098923.1, SA73_RS22930, SA73_RS27065, WP_000106854.1, WP_000736098.1, WP_000172704.1, WP_000561696.1, SA73_RS21215, SA73_RS16325, SA73_RS29125, SA73_RS19970, WP_001132983.1, SA73_RS23805, WP_000948795.1, WP_000818621.1, WP_000983569.1